Lipopolysaccharide Biosynthesis / Recycling in Turneriella parva DSM 21527
Subsystem of KBase model GCF_000266885.1, a genome-scale metabolic model of Turneriella parva DSM 21527. It holds 10 reactions.
The model file names no subsystems; reactions are grouped by the subsystem or pathway that their identifiers have in BiGG, VMH, KEGG or MetaCyc, so a group may be only a fragment of its pathway.

- ATP + heptosyl-heptosyl-kdo2-lipidA -> ADP + 4 H+ + phospho-heptosyl-heptosyl-kdo2-lipidA in the cytosol. LPS heptose kinase I (LPS core synthesis), no gene assigned.
- ADP-L-glycero-D-manno-heptose + phospho-heptosyl-heptosyl-kdo2-lipidA -> ADP + heptosyl-phospho-heptosyl-heptosyl-kdo2-lipidA in the cytosol. heptosyltransferase III (LPS core synthesis), no gene assigned.
- ATP + heptosyl-phospho-heptosyl-heptosyl-kdo2-lipidA -> ADP + H+ + phospho-heptosyl-phospho-heptosyl-heptosyl-kdo2-lipidA in the cytosol. LPS heptose kinase II (LPS core synthesis), no gene assigned.
- CMP-KDO + phospho-heptosyl-phospho-heptosyl-heptosyl-kdo2-lipidA -> CMP + H+ + kdo-phospho-heptosyl-phospho-heptosyl-heptosyl-kdo2-lipidA in the cytosol. 3-deoxy-D-manno-octulosonic acid transferase III (LPS core biosynthesis), no gene assigned.
- 4 H+ + dTDP-rhamnose + kdo-phospho-heptosyl-phospho-heptosyl-heptosyl-kdo2-lipidA -> dTDP + inner core oligosaccharide lipid A in the cytosol. rhamnosyltransferase I (LPS core biosynthesis), no gene assigned.
- UDP-glucose + inner core oligosaccharide lipid A -> UDP + 4 H+ + glucosyl-inner core oligosaccharide lipid A in the cytosol. glucosyltransferase I (LPS core synthesis), no gene assigned.
- UDP-glucose + glucosyl-inner core oligosaccharide lipid A -> UDP + galactosyl-glucosyl-inner core oligosaccharide lipid A in the cytosol. galactosyltransferase I (LPS core synthesis), no gene assigned.
- UDP-glucose + galactosyl-glucosyl-inner core oligosaccharide lipid A -> UDP + glucosyl-galactosyl-glucosyl-inner core oligosaccharide lipid A in the cytosol. glucosyltransferase II (LPS core synthesis), no gene assigned.
- UDP-glucose + glucosyl-galactosyl-glucosyl-inner core oligosaccharide lipid A -> UDP + glucosyl-glucosyl-galactosyl-glucosyl-inner core oligosaccharide lipid A in the cytosol. glucosyltransferase III (LPS core synthesis), no gene assigned.
- ADP-L-glycero-D-manno-heptose + glucosyl-glucosyl-galactosyl-glucosyl-inner core oligosaccharide lipid A -> ADP + core oligosaccharide lipid A in the cytosol. heptosyltransferase IV (LPS core synthesis), no gene assigned.